Glycine, serine, alanine, and threonine metabolism in Campylobacter jejuni subsp jejuni LMG 23269
Subsystem of AGORA2 Campylobacter jejuni subsp jejuni LMG 23269, a genome-scale metabolic model of Campylobacter jejuni subsp jejuni LMG 23269, version 2.01. It holds 14 reactions and 16 genes.

reaction | equation | compartment | EC | gene rule | PMID
ALSAR: O3-Acetyl-L-serine acetate-lyase (adding 3,4-dihydroxypyridin-1-yl) | 3,4-Dihydroxypyridine + O-Acetyl-L-serine <-> 3-(3,4-Dihydroxypyridin-1-yl)-L-alanine + Acetate + 2 H+ | cytosol | - | WP_002876298.1 | -
ASPKi: aspartate kinase, irreversible | L-aspartate + ATP -> 4-Phospho-L-aspartate + ADP | cytosol | - | 889244.3.363.peg | -
ASAD: aspartate-semialdehyde dehydrogenase | L-Aspartate 4-semialdehyde + NADP+ + phosphate <-> 4-Phospho-L-aspartate + H+ + NADPH | cytosol | 1.2.1.11 | 889244.3.1575_2.peg | -
CHOLD: choline dehydrogenase | Choline + NAD+ -> betaine aldehyde + H+ + NADH | cytosol | 1.1.1.-, 1.1.1.1 | WP_002876296.1 or CJE114_RS00990 | -
GCCb: glycine cleavage complex | S-Aminomethyldihydrolipoylprotein + 5,6,7,8-Tetrahydrofolate -> Dihydrolipolprotein + 5,10-Methylenetetrahydrofolate + Ammonium | cytosol | 2.1.2.10 | CJE114_RS06280 or WP_002851620.1 | -
GHMT2r: Glycine Hydroxymethyltransferase, Reversible | L-serine + 5,6,7,8-Tetrahydrofolate <-> Glycine + H2O + 5,10-Methylenetetrahydrofolate | cytosol | 2.1.2.1 | 889244.3.300.peg | -
HSDx: homoserine dehydrogenase (NADH) | L-homoserine + NAD+ <-> L-Aspartate 4-semialdehyde + H+ + NADH | cytosol | 1.1.1.3 | 889244.3.1125.peg | -
HSDy: homoserine dehydrogenase (NADPH) | L-homoserine + NADP+ <-> L-Aspartate 4-semialdehyde + H+ + NADPH | cytosol | 1.1.1.3 | 889244.3.1125.peg | -
HSK: homoserine kinase | ATP + L-homoserine -> ADP + H+ + O-phosphonato-L-homoserine(2-) | cytosol | 2.7.1.39 | 889244.3.1310_6.peg | -
THRS: Threonine Synthase | H2O + O-phosphonato-L-homoserine(2-) -> phosphate + L-threonine | cytosol | 4.2.3.1 | 889244.3.159.peg | -
THRD_L: L-Threonine Deaminase | L-threonine -> 2-Oxobutanoate + Ammonium | cytosol | 4.3.1.19 | 889244.3.34_1.peg | -
OCSERAL: O-carbamoyl-L-serine ammonia-lyase (decarboxylating; pyruvate-forming) | H2O + H+ + O-Carbamoyl-L-serine <-> CO2 + 2 Ammonium + Pyruvate | cytosol | - | WP_002858964.1 | -
PSERT: Phosphoserine Transaminase | 3-phosphonatooxypyruvate(3-) + L-glutamate -> 2-Oxoglutarate + O-Phospho-L-serine | cytosol | 2.6.1.52 | 889244.3.1207_2.peg | -
PSP_L: Phosphoserine Phosphatase (L-Serine) | H2O + O-Phospho-L-serine -> phosphate + L-serine | cytosol | 3.1.3.3 | 889244.3.1171_4.peg or 889244.3.1248_4.peg | -